Biosynthesis of nucleotide sugars - Bifidobacterium animalis subsp. animalis ATCC 25527
KEGG pathway bni01250
Organism: Bifidobacterium animalis subsp. animalis ATCC 25527 (Prokaryotes > Bacteria > Actinomycetota > Bifidobacterium)
Projected from a reference pathway through KEGG orthologs, so not all of it need apply to this organism.
Class: Pathway map

[UDP-MurNAc biosynthesis, Fru-6P => UDP-MurNAc (module M00995, complete in this genome)]
1) D-Fructose 6-phosphate => D-Glucosamine 6-phosphate. L-Glutamine + D-Fructose 6-phosphate <=> L-Glutamate + D-Glucosamine 6-phosphate (R00768, EC 2.6.1.16). Catalysed by glutamine---fructose-6-phosphate transaminase (isomerizing): BANAN_02810.
2) D-Glucosamine 6-phosphate => alpha-D-Glucosamine 1-phosphate. alpha-D-Glucosamine 1-phosphate <=> D-Glucosamine 6-phosphate (R02060, EC 5.4.2.10). Catalysed by phosphoglucosamine mutase: glmM (BANAN_06465).
3) alpha-D-Glucosamine 1-phosphate => N-Acetyl-alpha-D-glucosamine 1-phosphate. Acetyl-CoA + alpha-D-Glucosamine 1-phosphate <=> CoA + N-Acetyl-alpha-D-glucosamine 1-phosphate (R05332, EC 2.3.1.157). Catalysed by bifunctional UDP-N-acetylglucosamine pyrophosphorylase / glucosamine-1-phosphate N-acetyltransferase: glmU (BANAN_03685).
4) N-Acetyl-alpha-D-glucosamine 1-phosphate => UDP-N-acetyl-alpha-D-glucosamine. UTP + N-Acetyl-alpha-D-glucosamine 1-phosphate <=> Diphosphate + UDP-N-acetyl-alpha-D-glucosamine (R00416, EC 2.7.7.23). Catalysed by bifunctional UDP-N-acetylglucosamine pyrophosphorylase / glucosamine-1-phosphate N-acetyltransferase: glmU.
5) UDP-N-acetyl-alpha-D-glucosamine => UDP-N-acetyl-3-(1-carboxyvinyl)-D-glucosamine. Phosphoenolpyruvate + UDP-N-acetyl-alpha-D-glucosamine <=> UDP-N-acetyl-3-(1-carboxyvinyl)-D-glucosamine + Orthophosphate (R00660, EC 2.5.1.7). Catalysed by UDP-N-acetylglucosamine 1-carboxyvinyltransferase: BANAN_01275.
6) UDP-N-acetyl-3-(1-carboxyvinyl)-D-glucosamine => UDP-N-acetylmuramate. UDP-N-acetylmuramate + NAD+ <=> UDP-N-acetyl-3-(1-carboxyvinyl)-D-glucosamine + NADH + H+ (R03191, EC 1.3.1.98). Catalysed by UDP-N-acetylmuramate dehydrogenase: BANAN_01920. Alternatively: UDP-N-acetylmuramate + NADP+ <=> UDP-N-acetyl-3-(1-carboxyvinyl)-D-glucosamine + NADPH + H+ (R03192, EC 1.3.1.98). Catalysed by UDP-N-acetylmuramate dehydrogenase: BANAN_01920.

[dTDP-L-Rha biosynthesis, Glc-1P => dTDP-L-Rha (module M00793, complete in this genome)]
1) D-Glucose 1-phosphate => dTDP-glucose. dTTP + D-Glucose 1-phosphate <=> Diphosphate + dTDP-glucose (R02328, EC 2.7.7.24). Catalysed by glucose-1-phosphate thymidylyltransferase: BANAN_06700.
2) dTDP-glucose => dTDP-4-oxo-6-deoxy-D-glucose. dTDP-glucose <=> dTDP-4-oxo-6-deoxy-D-glucose + H2O (R06513, EC 4.2.1.46). Catalysed by dTDP-glucose 4,6-dehydratase: BANAN_06710.
3) dTDP-4-oxo-6-deoxy-D-glucose <=> dTDP-4-dehydro-beta-L-rhamnose (R06514, EC 5.1.3.13). Catalysed by dTDP-4-dehydrorhamnose 3,5-epimerase/reductase: BANAN_06705.
4) dTDP-4-dehydro-beta-L-rhamnose => dTDP-L-rhamnose. dTDP-L-rhamnose + NADP+ <=> dTDP-4-dehydro-beta-L-rhamnose + NADPH + H+ (R02777, EC 1.1.1.133). Catalysed by dTDP-4-dehydrorhamnose 3,5-epimerase/reductase: BANAN_06705.

[UDP-Glc biosynthesis, Glc => UDP-Glc (module M00549, complete in this genome)]
1) alpha-D-Glucose => alpha-D-Glucose 6-phosphate. Polyphosphate + alpha-D-Glucose <=> Polyphosphate + alpha-D-Glucose 6-phosphate (R02189, EC 2.7.1.63). Catalysed by polyphosphate glucokinase: BANAN_03435.
2) alpha-D-Glucose 6-phosphate => D-Glucose 1-phosphate. D-Glucose 1-phosphate <=> alpha-D-Glucose 6-phosphate (R00959, EC 5.4.2.2). Catalysed by phosphoglucomutase: BANAN_02210.
3) D-Glucose 1-phosphate => UDP-glucose. UTP + D-Glucose 1-phosphate <=> Diphosphate + UDP-glucose (R00289, EC 2.7.7.9). Catalysed by UTP--glucose-1-phosphate uridylyltransferase: BANAN_04000.

[UDP-Gal biosynthesis, Gal => UDP-Gal (module M00554, complete in this genome)]
1) alpha-D-Galactose => alpha-D-Galactose 1-phosphate. ATP + alpha-D-Galactose <=> ADP + alpha-D-Galactose 1-phosphate (R01092, EC 2.7.1.6). Catalysed by galactokinase: BANAN_06585.
2) alpha-D-Galactose 1-phosphate => UDP-alpha-D-galactose. UDP-glucose + alpha-D-Galactose 1-phosphate <=> D-Glucose 1-phosphate + UDP-alpha-D-galactose (R00955, EC 2.7.7.12). Catalysed by UDPglucose--hexose-1-phosphate uridylyltransferase: BANAN_06590.

[UDP-Galf biosynthesis, UDP-Glc => UDP-Galf (module M01004, complete in this genome)]
1) UDP-glucose <=> UDP-alpha-D-galactose (R00291, EC 5.1.3.2). Catalysed by UDP-glucose 4-epimerase: BANAN_02400.
2) UDP-alpha-D-galactose <=> UDP-alpha-D-galactofuranose (R00505, EC 5.4.99.9). Catalysed by UDP-galactopyranose mutase: BANAN_07280.

[GDP-Man biosynthesis, Fru-6P => GDP-Man (module M01000, partly present)]
1) D-Fructose 6-phosphate <=> D-Mannose 6-phosphate. D-Mannose 6-phosphate <=> D-Fructose 6-phosphate (R00772, EC 5.3.1.8). Catalysed by mannose-6-phosphate isomerase: BANAN_02340.
2) D-Mannose 6-phosphate => D-Mannose 1-phosphate. Reaction R01818. No gene is listed for this step.
3) D-Mannose 1-phosphate => GDP-mannose. GTP + D-Mannose 1-phosphate <=> Diphosphate + GDP-mannose (R00885, EC 2.7.7.13). Catalysed by mannose-1-phosphate guanylyltransferase: BANAN_01520.

[Further reactions]
- UDP-glucose => UDP-glucuronate. UDP-glucose + H2O + 2 NAD+ <=> UDP-glucuronate + 2 NADH + 2 H+ (R00286, EC 1.1.1.22). Catalysed by UDPglucose 6-dehydrogenase: BANAN_06760.
- D-Glucose 1-phosphate => ADP-glucose. ATP + D-Glucose 1-phosphate <=> Diphosphate + ADP-glucose (R00948, EC 2.7.7.27). Catalysed by glucose-1-phosphate adenylyltransferase: glgC (BANAN_04560).
- alpha-D-Glucose 6-phosphate <=> D-Fructose 6-phosphate (R13199, EC 5.3.1.9). Catalysed by glucose-6-phosphate isomerase: pgi (BANAN_01525).
- UDP-L-arabinose <=> UDP-L-arabinofuranose (R09009, EC 5.4.99.9). Catalysed by UDP-galactopyranose mutase: BANAN_07280.
- D-Fructose => D-Fructose 6-phosphate. ATP + D-Fructose <=> ADP + D-Fructose 6-phosphate (R00760, EC 2.7.1.4). Catalysed by fructokinase: BANAN_05810.

[Modules complete in this genome]
- UDP-Glc biosynthesis, Glc => UDP-Glc (M00549)
- UDP-Gal biosynthesis, Gal => UDP-Gal (M00554)
- dTDP-L-Rha biosynthesis, Glc-1P => dTDP-L-Rha (M00793)
- UDP-GlcNAc biosynthesis, prokaryotes, Fru-6P => UDP-GlcNAc (M00909)
- UDP-MurNAc biosynthesis, Fru-6P => UDP-MurNAc (M00995)
- UDP-Galf biosynthesis, UDP-Glc => UDP-Galf (M01004)
